Cardiolipin Biosynthesis CL(i-12:0/i-15:0/a-15:0/i-15:0) (SMP0052077, PW052985)

Organism: Homo sapiens
Category: Disease

Description:
Cardiolipin (CL) is an important component of the inner mitochondrial membrane where it constitutes about 20% of the total lipid composition. It is essential for the optimal function of numerous enzymes that are involved in mitochondrial energy metabolism. (Wikipedia) Cardiolipin biosynthesis occurs mainly in the mitochondria, but there also exists an alternative synthesis route for CDP-diacylglycerol that takes place in the endoplasmic reticulum. This second route may supplement this pathway. All membrane-localized enzymes are coloured dark green in the image. First, dihydroxyacetone phosphate (or glycerone phosphate) from glycolysis is used by the cytosolic enzyme glycerol-3-phosphate dehydrogenase [NAD(+)] to synthesize sn-glycerol 3-phosphate. Second, the mitochondrial outer membrane enzyme glycerol-3-phosphate acyltransferase esterifies an acyl-group to the sn-1 position of sn-glycerol 3-phosphate to form 1-acyl-sn-glycerol 3-phosphate (lysophosphatidic acid or LPA). Third, the enzyme 1-acyl-sn-glycerol-3-phosphate acyltransferase converts LPA into phosphatidic acid (PA or 1,2-diacyl-sn-glycerol 3-phosphate) by esterifying an acyl-group to the sn-2 position of the glycerol backbone. PA is then transferred to the inner mitochondrial membrane to continue cardiolipin synthesis. Fourth, magnesium-dependent phosphatidate cytidylyltransferase catalyzes the conversion of PA into CDP-diacylglycerol. Fifth, CDP-diacylglycerol--glycerol-3-phosphate 3-phosphatidyltransferase synthesizes phosphatidylglycerophosphate (PGP). Sixth, phosphatidylglycerophosphatase and protein-tyrosine phosphatase dephosphorylates PGP to form phosphatidylglycerol (PG). Last, cardiolipin synthase catalyzes the synthesis of cardiolipin by transferring a phosphatidyl group from a second CDP-diacylglycerol to PG. It requires a divalent metal cation cofactor. Newly synthesized cardiolipins undergo remodeling, a process carried out by the enzyme tafazzin. A mutated tafazzin gene disrupts this post-synthetic remodeling and causes Barth syndrome (BTHS), an X-linked human disease (PMID: 16973164). BTHS patients seem to lack acyl specificity and consequently, many potential cardiolipin species can exist (PMID: 16226238).

Proteins:
Phosphatidate cytidylyltransferase 2 (CDS2, O95674); Cardiolipin synthase (CRLS1, Q9UJA2); CDP-diacylglycerol--glycerol-3-phosphate 3-phosphatidyltransferase, mitochondrial (PGS1, Q32NB8); Glycerol-3-phosphate acyltransferase 1, mitochondrial (GPAM, Q9HCL2); Glycerol-3-phosphate dehydrogenase [NAD(+)], cytoplasmic (GPD1, P21695); Phosphatidylglycerophosphatase and protein-tyrosine phosphatase 1 (PTPMT1, Q8WUK0); 1-acyl-sn-glycerol-3-phosphate acyltransferase epsilon (AGPAT5, Q9NUQ2)

Metabolites:
CDP-DG(a-15:0/i-15:0); CDP-DG(i-12:0/i-15:0); CL(i-12:0/i-15:0/a-15:0/i-15:0); Coenzyme A; Cytidine monophosphate; Cytidine triphosphate; Dihydroxyacetone phosphate; Glycerol 3-phosphate; Hydrogen Ion; Isododecanoyl-CoA; Isopentadecanoyl-CoA; LPA(i-12:0/0:0); NAD; NADH; PA(i-12:0/i-15:0); PG(i-12:0/i-15:0); PGP(i-12:0/i-15:0); Phosphate; Pyrophosphate; Water

Reactions and transport:
1. NADH + Dihydroxyacetone phosphate + Hydrogen Ion => NAD + Glycerol 3-phosphate; catalysed by Glycerol-3-phosphate dehydrogenase [NAD(+)], cytoplasmic (GPD1)
2. Isododecanoyl-CoA + Glycerol 3-phosphate => Coenzyme A + LPA(i-12:0/0:0); catalysed by Glycerol-3-phosphate acyltransferase 1, mitochondrial (GPAM)
3. LPA(i-12:0/0:0) + Isopentadecanoyl-CoA => Coenzyme A + PA(i-12:0/i-15:0); catalysed by 1-acyl-sn-glycerol-3-phosphate acyltransferase epsilon (AGPAT5)
4. Cytidine triphosphate + PA(i-12:0/i-15:0) => Pyrophosphate + CDP-DG(i-12:0/i-15:0); catalysed by Phosphatidate cytidylyltransferase 2 (CDS2); EC 2.7.7.41
5. Glycerol 3-phosphate + CDP-DG(i-12:0/i-15:0) => PGP(i-12:0/i-15:0) + Cytidine monophosphate; catalysed by CDP-diacylglycerol--glycerol-3-phosphate 3-phosphatidyltransferase, mitochondrial (PGS1); EC 2.7.8.5
6. PGP(i-12:0/i-15:0) + Water => PG(i-12:0/i-15:0) + Phosphate; catalysed by Phosphatidylglycerophosphatase and protein-tyrosine phosphatase 1 (PTPMT1)
7. CDP-DG(a-15:0/i-15:0) + PG(i-12:0/i-15:0) => Cytidine monophosphate + CL(i-12:0/i-15:0/a-15:0/i-15:0); catalysed by Cardiolipin synthase (CRLS1)

Linked pathways:
Glycolysis via Dihydroxyacetone phosphate

References:
PMID 16678169, PMID 21173190, PMID 22409430, PMID 18238778, PMID 16460752, PMID 24549054, PMID 7772607, PMID 14702039, PMID 17974005